humanGEM (SysBioChalmers/EnzymeConstrained_humanModels): Chondroitin / heparan sulfate biosynthesis
Organism: Homo sapiens
46 reactions and 46 genes.

- [protein]-L-serine + UDP-xylose → H+ + UDP + Xyl-L-Ser-[protein] in the endoplasmic reticulum. HMR_7200 (EC 2.4.2.26), encoded by XYLT2 or XYLT1 or ENSG00000285395.
- UDP-galactose + Xyl-L-Ser-[protein] → Gal-Xyl-L-Ser-[protein] + H+ + UDP in the Golgi apparatus. HMR_7202 (EC 2.4.1.133), encoded by B4GALT7.
- Gal-Xyl-L-Ser-[protein] + UDP-galactose → Gal2-Xyl-L-Ser-[protein] + H+ + UDP in the Golgi apparatus. HMR_7203 (EC 2.4.1.134), encoded by B3GALT6.
- Gal2-Xyl-L-Ser-[protein] + UDP-glucuronate → 3-beta-D-glucuronosyl-3-beta-D-galactosyl-4-beta-D-galactosyl-O-beta-D-xylosylprotein + H+ + UDP in the Golgi apparatus. HMR_7205 (EC 2.4.1.135), encoded by B3GAT1 or B3GAT2 or B3GAT3.
- 3-beta-D-glucuronosyl-3-beta-D-galactosyl-4-beta-D-galactosyl-O-beta-D-xylosylprotein + UDP-N-acetyl-D-galactosamine → chondroitin sulfate precursor (GalNAc-GlcA-(Gal)2-Xyl-L-Ser (protein)) + H+ + UDP in the Golgi apparatus. HMR_7206 (EC 2.4.1.174), encoded by CSGALNACT1 or CSGALNACT2.
- chondroitin sulfate precursor (GalNAc-GlcA-(Gal)2-Xyl-L-Ser (protein)) + 2 PAPS → chondroitin sulfate A (GalNAc4S-GlcA), B (IdoA2S-GalNAc4S), and E (GalNAc4,6diS-GlcA), precursor 1 + 2 PAP in the Golgi apparatus. HMR_7491 (EC 2.8.2.5, 2.8.2.35), encoded by CHST12 or CHST14 or CHST11 or CHST13.
- chondroitin sulfate A (GalNAc4S-GlcA), B (IdoA2S-GalNAc4S), and E (GalNAc4,6diS-GlcA), precursor 1 + 2 PAPS → chondroitin sulfate E (GalNAc4,6diS-GlcA), precursor 2 + 2 PAP in the Golgi apparatus. HMR_7492 (EC 2.8.2.17), encoded by CHST7.
- chondroitin sulfate E (GalNAc4,6diS-GlcA), precursor 2 + UDP-glucuronate → chondroitin sulfate E (GalNAc4,6diS-GlcA), precursor 3 + H+ + UDP in the Golgi apparatus. HMR_7493 (EC 2.4.1.175, 2.4.1.226), encoded by CHPF2 or CHPF or CHSY1 or CHSY3.
- chondroitin sulfate E (GalNAc4,6diS-GlcA), precursor 3 + UDP-N-acetylglucosamine → chondroitin sulfate E (GalNAc4,6diS-GlcA), precursor 4 + H+ + UDP in the Golgi apparatus. HMR_7494 (EC 2.4.1.226), encoded by CHPF or CHSY1 or CSGALNACT1 or CSGALNACT2 or CHSY3.
- chondroitin sulfate E (GalNAc4,6diS-GlcA), precursor 4 + PAPS → chondroitin sulfate E (GalNAc4,6diS-GlcA), precursor 5a + PAP in the Golgi apparatus. HMR_7551, encoded by CHST12 or CHST14 or CHST11 or CHST13.
- chondroitin sulfate E (GalNAc4,6diS-GlcA), precursor 5a + PAPS → chondroitin sulfate E (GalNAc4,6diS-GlcA) proteoglycan + PAP in the Golgi apparatus. HMR_7553 (EC 2.8.2.17), encoded by CHST7.
- chondroitin sulfate E (GalNAc4,6diS-GlcA), precursor 4 + PAPS → chondroitin sulfate E (GalNAc4,6diS-GlcA), precursor 5b + PAP in the Golgi apparatus. HMR_7552 (EC 2.8.2.17, 2.8.2.33), encoded by CHST3 or CHST7 or CHST15.
- chondroitin sulfate E (GalNAc4,6diS-GlcA), precursor 5b + PAPS → chondroitin sulfate E (GalNAc4,6diS-GlcA) proteoglycan + PAP in the Golgi apparatus. HMR_7554, no gene assigned. PMID 10956661.
- chondroitin sulfate A (GalNAc4S-GlcA), B (IdoA2S-GalNAc4S), and E (GalNAc4,6diS-GlcA), precursor 1 + UDP-glucuronate → chondroitin sulfate A (GalNAc4S-GlcA) and B (IdoA2S-GalNAc4S), precursor 2 + H+ + UDP in the Golgi apparatus. HMR_7495 (EC 2.4.1.175, 2.4.1.226), encoded by CHPF2 or CHPF or CHSY1 or CHSY3.
- chondroitin sulfate A (GalNAc4S-GlcA) and B (IdoA2S-GalNAc4S), precursor 2 + UDP-N-acetylglucosamine → chondroitin sulfate A (GalNAc4S-GlcA) and B (IdoA2S-GalNAc4S), precursor 3 + H+ + UDP in the Golgi apparatus. HMR_7496 (EC 2.4.1.226), encoded by CHPF or CHSY1 or CSGALNACT1 or CSGALNACT2 or CHSY3.
- chondroitin sulfate A (GalNAc4S-GlcA) and B (IdoA2S-GalNAc4S), precursor 3 → chondroitin sulfate B (IdoA2S-GalNAc4S), precursor 4 in the Golgi apparatus. HMR_7497, no gene assigned.
- chondroitin sulfate B (IdoA2S-GalNAc4S), precursor 4 + PAPS → chondroitin sulfate B (IdoA2S-GalNAc4s), precursor 5 + PAP in the Golgi apparatus. HMR_7509 (EC 2.8.2.5, 2.8.2.35), encoded by CHST12 or CHST14 or CHST11 or CHST13.
- chondroitin sulfate B (IdoA2S-GalNAc4s), precursor 5 + PAPS → chondroitin sulfate B - dermatan sulfate (IdoA2S-GalNAc4S) proteoglycan + PAP in the Golgi apparatus. HMR_7510 (EC 5.1.3.19, 2.8.2.-), encoded by DSE or UST.
- chondroitin sulfate A (GalNAc4S-GlcA) and B (IdoA2S-GalNAc4S), precursor 3 + PAPS → chondroitin sulfate A (GalNAc4S-GlcA) proteoglycan + PAP in the Golgi apparatus. HMR_7498, encoded by CHST12 or CHST14 or CHST11 or CHST13.
- chondroitin sulfate precursor (GalNAc-GlcA-(Gal)2-Xyl-L-Ser (protein)) + 2 PAPS → chondroitin sulfate C (GalNAc6S-GlcA) and D (GlcNAc6S-GlcA2S), precursor 1 + 2 PAP in the Golgi apparatus. HMR_7519 (EC 2.8.2.17, 2.8.2.33), encoded by CHST3 or CHST7 or CHST15.
- chondroitin sulfate C (GalNAc6S-GlcA) and D (GlcNAc6S-GlcA2S), precursor 1 + 2 PAPS → chondroitin sulfate E (GalNAc4,6diS-GlcA), precursor 2 + 2 PAP in the Golgi apparatus. HMR_7490, no gene assigned.
- chondroitin sulfate C (GalNAc6S-GlcA) and D (GlcNAc6S-GlcA2S), precursor 1 + UDP-glucuronate → chondroitin sulfate C (GalNAc6S-GlcA), precursor 2 + H+ + UDP in the Golgi apparatus. HMR_7520 (EC 2.4.1.175, 2.4.1.226), encoded by CHPF2 or CHPF or CHSY1 or CHSY3.
- chondroitin sulfate C (GalNAc6S-GlcA), precursor 2 + UDP-N-acetylglucosamine → chondroitin sulfate C (GalNAc6S-GlcA), precursor 3 + H+ + UDP in the Golgi apparatus. HMR_7521 (EC 2.4.1.226), encoded by CHPF or CHSY1 or CSGALNACT1 or CSGALNACT2 or CHSY3.
- chondroitin sulfate C (GalNAc6S-GlcA), precursor 3 + PAPS → chondroitin sulfate C (GalNAc6S-GlcA) proteoglycan + PAP in the Golgi apparatus. HMR_7522 (EC 2.8.2.17, 2.8.2.33), encoded by CHST3 or CHST7 or CHST15.
- chondroitin sulfate C (GalNAc6S-GlcA) and D (GlcNAc6S-GlcA2S), precursor 1 + PAPS → chondroitin sulfate D (GlcNAc6S-GlcA2S) precursor 2 + PAP in the Golgi apparatus. HMR_7534 (EC 2.8.2.-), encoded by UST.
- chondroitin sulfate D (GlcNAc6S-GlcA2S) precursor 2 + UDP-glucuronate → chondroitin sulfate D (GlcNAc6S-GlcA2S), precursor 3 + H+ + UDP in the Golgi apparatus. HMR_7535 (EC 2.4.1.175, 2.4.1.226), encoded by CHPF2 or CHPF or CHSY1 or CHSY3.
- chondroitin sulfate D (GlcNAc6S-GlcA2S), precursor 3 + UDP-N-acetylglucosamine → chondroitin sulfate D (GlcNAc6S-GlcA2S), precursor 4 + H+ + UDP in the Golgi apparatus. HMR_7536 (EC 2.4.1.226), encoded by CHPF or CHSY1 or CSGALNACT1 or CSGALNACT2 or CHSY3.
- chondroitin sulfate D (GlcNAc6S-GlcA2S), precursor 4 + PAPS → chondroitin sulfate D (GlcNAc6S-GlcA2S), precursor 5 + PAP in the Golgi apparatus. HMR_7537 (EC 2.8.2.17, 2.8.2.33), encoded by CHST3 or CHST7 or CHST15.
- chondroitin sulfate D (GlcNAc6S-GlcA2S), precursor 5 + PAPS → chondroitin sulfate D (GlcNAc6S-GlcA2S) proteoglycan + PAP in the Golgi apparatus. HMR_7538 (EC 2.8.2.-), encoded by UST.
- 3-beta-D-glucuronosyl-3-beta-D-galactosyl-4-beta-D-galactosyl-O-beta-D-xylosylprotein + UDP-N-acetylglucosamine → H+ + heparan sulfate, precursor 1 + UDP in the Golgi apparatus. HMR_7207 (EC 2.4.1.223), encoded by EXTL3 or EXTL2.
- heparan sulfate, precursor 1 + UDP-glucuronate → H+ + heparan sulfate, precursor 2 + UDP in the Golgi apparatus. HMR_7208 (EC 2.4.1.224, 2.4.1.225), encoded by EXT2 and EXT1.
- heparan sulfate, precursor 2 + UDP-N-acetylglucosamine → H+ + heparan sulfate, precursor 3 + UDP in the Golgi apparatus. HMR_7209 (EC 2.4.1.223, 2.4.1.224, 2.4.1.225), encoded by (EXT2 and EXT1) or EXTL3 or EXTL1.
- heparan sulfate, precursor 3 + UDP-glucuronate → H+ + heparan sulfate, precursor 4 + UDP in the Golgi apparatus. HMR_7210 (EC 2.4.1.224, 2.4.1.225), encoded by EXT2 and EXT1.
- heparan sulfate, precursor 4 + UDP-N-acetylglucosamine → H+ + heparan sulfate, precursor 5 + UDP in the Golgi apparatus. HMR_7211 (EC 2.4.1.223, 2.4.1.224, 2.4.1.225), encoded by (EXT2 and EXT1) or EXTL3 or EXTL1.
- heparan sulfate, precursor 5 + UDP-glucuronate → H+ + heparan sulfate, precursor 6 + UDP in the Golgi apparatus. HMR_7212 (EC 2.4.1.224, 2.4.1.225), encoded by EXT2 and EXT1.
- heparan sulfate, precursor 6 + UDP-N-acetylglucosamine → H+ + heparan sulfate, precursor 7 + UDP in the Golgi apparatus. HMR_7213 (EC 2.4.1.223, 2.4.1.224, 2.4.1.225), encoded by (EXT2 and EXT1) or EXTL3 or EXTL1.
- heparan sulfate, precursor 7 + UDP-glucuronate → H+ + heparan sulfate, precursor 8 + UDP in the Golgi apparatus. HMR_7214 (EC 2.4.1.224, 2.4.1.225), encoded by EXT2 and EXT1.
- heparan sulfate, precursor 8 + UDP-N-acetylglucosamine → H+ + heparan sulfate, precursor 9 + UDP in the Golgi apparatus. HMR_7215 (EC 2.4.1.223, 2.4.1.224, 2.4.1.225), encoded by (EXT2 and EXT1) or EXTL3 or EXTL1.
- 4 H2O + heparan sulfate, precursor 9 + 4 PAPS → 4 acetate + heparan sulfate, precursor 10 + 4 PAP in the Golgi apparatus. HMR_7216 (EC 2.8.2.8), encoded by NDST1 or NDST4 or NDST3 or NDST2 or ENSG00000272916.
- heparan sulfate, precursor 10 → heparan sulfate, precursor 11 in the Golgi apparatus. HMR_7217 (EC 5.1.3.17), encoded by GLCE.
- heparan sulfate, precursor 11 + 2 PAPS → heparan sulfate, precursor 12 + 2 PAP in the Golgi apparatus. HMR_7218 (EC 2.8.2.-), encoded by HS2ST1.
- heparan sulfate, precursor 12 + 3 PAPS → heparan sulfate, precursor 13 + 3 PAP in the Golgi apparatus. HMR_7219 (EC 2.8.2.-), encoded by HS6ST1 or HS6ST2 or HS6ST3.
- heparan sulfate, precursor 13 + PAPS → heparan sulfate, precursor 14 + PAP in the Golgi apparatus. HMR_7220 (EC 2.8.2.23), encoded by HS3ST1 or HS3ST4 or HS3ST5.
- heparan sulfate, precursor 14 + PAPS → heparan sulfate, precursor 15 + PAP in the Golgi apparatus. HMR_7221 (EC 2.8.2.23, 2.8.2.29), encoded by HS3ST2 or HS3ST4 or HS3ST5.
- heparan sulfate, precursor 15 + PAPS → heparan sulfate proteoglycan + PAP in the Golgi apparatus. HMR_7222 (EC 2.8.2.23, 2.8.2.30), encoded by HS3ST1 or HS3ST3B1 or HS3ST3A1 or HS3ST6 or HS3ST4 or HS3ST5 or ENSG00000276333.
- heparan sulfate proteoglycan → 3-beta-D-glucuronosyl-3-beta-D-galactosyl-4-beta-D-galactosyl-O-beta-D-xylosylprotein + heparan sulfate in the Golgi apparatus. heparanSulfateSynthesis, no gene assigned.

Genes: XYLT2, XYLT1, ENSG00000285395, B4GALT7, B3GALT6, B3GAT1, B3GAT2, B3GAT3, CSGALNACT1, CSGALNACT2, EXTL3, EXTL2, EXT2, EXT1, EXTL1, NDST1, NDST4, NDST3, NDST2, ENSG00000272916, GLCE, HS2ST1, HS6ST1, HS6ST2, HS6ST3, HS3ST1, HS3ST4, HS3ST5, HS3ST2, HS3ST3B1, HS3ST3A1, HS3ST6, ENSG00000276333, CHST12, CHST14, CHST11, CHST13, CHST7, CHPF2, CHPF, CHSY1, CHSY3, DSE, UST, CHST3, CHST15